One subsystem of Saccharomyces (27410/group-assignment-2021-Group-69420-lycopene-production-in-S.cerevisiae), a genome-scale metabolic model of an organism or community that the file does not name: 7 reactions and 4 genes.
The model file names no subsystems; reactions are grouped by the subsystem or pathway that their identifiers have in BiGG, VMH, KEGG or MetaCyc, so a group may be only a fragment of its pathway.

- Allantoin + H2O → Allantoate + H+ in the cytosol. Allantoinase (EC 3.5.2.5), encoded by NP_012293.3.
- H+ + NADH + 2 Nitric oxide → H2O + Nitrous oxide + NAD+ in the cytosol. NADH:flavorubredoxin oxidoreductase (EC 1.7.1.14), encoded by NP_014472.1.
- NADH + 2 Nitric oxide + 2 O2 → H+ + NAD+ + 2 Nitrate in the cytosol. Nitric oxide dioxygenase (EC 1.14.12.17), encoded by NP_011750.1.
- NADPH + 2 Nitric oxide + 2 O2 → H+ + NADP+ + 2 Nitrate in the cytosol. Nitric oxide dioxygenase (EC 1.14.12.17), encoded by NP_011750.1.
- 3 Ubiquinol-8 [cytosol] + 2 H+ [periplasm] + Nitrite [periplasm] → 3 Ubiquinone-8 [cytosol] + 2 H2O [periplasm] + Ammonium [periplasm]. Nitrite Reductase (Ubiquinole-8, periplasm), no gene assigned.
- 3 Menaquinol 8 [cytosol] + 2 H+ [periplasm] + Nitrite [periplasm] → 3 Menaquinone 8 [cytosol] + 2 H2O [periplasm] + Ammonium [periplasm]. Nitrite Reductase (Menaquinole-8, periplasm), no gene assigned.
- 2 H+ + H2O + (-)-Ureidoglycolate → CO2 + Glyoxylate + 2 Ammonium in the cytosol. Ureidoglycolate hydrolase (EC 3.5.3.19), encoded by NP_012298.1.

Genes: NP_012293.3, NP_014472.1, NP_011750.1, NP_012298.1

Subsystem: Nitrogen metabolism